Valine, leucine and isoleucine degradation - Marinobacter sp. Arc7-DN-1
KEGG pathway mara00280
Organism: Marinobacter sp. Arc7-DN-1 (Prokaryotes > Bacteria > other Gammaproteobacteria > Marinobacter)
The steps and any description are KEGG's general ones. This genome's genes are matched to them by orthology.
Class: Metabolism > Amino acid metabolism

Leucine degradation, leucine => acetoacetate + acetyl-CoA (module M00036, complete in this genome):
1) L-Leucine <=> 4-Methyl-2-oxopentanoate. L-Leucine + 2-Oxoglutarate <=> 4-Methyl-2-oxopentanoate + L-Glutamate (R01090, EC 2.6.1.42). Catalysed by branched-chain amino acid aminotransferase: D0851_15965.
2) 4-Methyl-2-oxopentanoate + Enzyme N6-(lipoyl)lysine => [Dihydrolipoyllysine-residue (2-methylpropanoyl)transferase] S-(3-methylbutanoyl)dihydrolipoyllysine. 4-Methyl-2-oxopentanoate + Thiamin diphosphate <=> 3-Methyl-1-hydroxybutyl-ThPP + CO2 (R07601, EC 1.2.4.4). Catalysed by 2-oxoisovalerate dehydrogenase E1 component subunit alpha: D0851_14710; 2-oxoisovalerate dehydrogenase E1 component subunit beta: D0851_14705. Then: 3-Methyl-1-hydroxybutyl-ThPP + Enzyme N6-(lipoyl)lysine <=> [Dihydrolipoyllysine-residue (2-methylpropanoyl)transferase] S-(3-methylbutanoyl)dihydrolipoyllysine + Thiamin diphosphate (R07602, EC 1.2.4.4). Catalysed by 2-oxoisovalerate dehydrogenase E1 component subunit alpha: D0851_14710; 2-oxoisovalerate dehydrogenase E1 component subunit beta: D0851_14705.
3) [Dihydrolipoyllysine-residue (2-methylpropanoyl)transferase] S-(3-methylbutanoyl)dihydrolipoyllysine => 3-Methylbutanoyl-CoA + Enzyme N6-(dihydrolipoyl)lysine. 3-Methylbutanoyl-CoA + Enzyme N6-(dihydrolipoyl)lysine <=> CoA + [Dihydrolipoyllysine-residue (2-methylpropanoyl)transferase] S-(3-methylbutanoyl)dihydrolipoyllysine (R04097, EC 2.3.1.168). Catalysed by 2-oxoisovalerate dehydrogenase E2 component (dihydrolipoyl transacylase): D0851_14700.
4) Enzyme N6-(dihydrolipoyl)lysine => Enzyme N6-(lipoyl)lysine. Enzyme N6-(dihydrolipoyl)lysine + NAD+ <=> Enzyme N6-(lipoyl)lysine + NADH + H+ (R07618, EC 1.8.1.4). Catalysed by dihydrolipoyl dehydrogenase: lpdA (D0851_00970), D0851_10290.
5) From the product of step 3: 3-Methylbutanoyl-CoA => 3-Methylcrotonyl-CoA. 3-Methylbutanoyl-CoA + FAD <=> 3-Methylcrotonyl-CoA + FADH2 (R04095, EC 1.3.8.4, 1.3.8.7). Catalysed by acyl-CoA dehydrogenase: D0851_01270, D0851_10090, D0851_17865; isovaleryl-CoA dehydrogenase: D0851_18490.
6) 3-Methylcrotonyl-CoA => 3-Methylglutaconyl-CoA. ATP + 3-Methylcrotonyl-CoA + HCO3- <=> ADP + Orthophosphate + 3-Methylglutaconyl-CoA (R04138, EC 6.4.1.4). Catalysed by 3-methylcrotonyl-CoA carboxylase alpha subunit: D0851_18475; 3-methylcrotonyl-CoA carboxylase beta subunit: D0851_18485.
7) 3-Methylglutaconyl-CoA <=> (S)-3-Hydroxy-3-methylglutaryl-CoA. (S)-3-Hydroxy-3-methylglutaryl-CoA <=> 3-Methylglutaconyl-CoA + H2O (R02085, EC 4.2.1.18). Catalysed by methylglutaconyl-CoA hydratase: D0851_18480.
8) (S)-3-Hydroxy-3-methylglutaryl-CoA => Acetoacetate. (S)-3-Hydroxy-3-methylglutaryl-CoA <=> Acetyl-CoA + Acetoacetate (R01360, EC 4.1.3.4). Catalysed by hydroxymethylglutaryl-CoA lyase: D0851_18470.

Further reactions:
- L-Leucine <=> 4-Methyl-2-oxopentanoate. L-Leucine + H2O + NAD+ <=> 4-Methyl-2-oxopentanoate + Ammonia + NADH + H+ (R01088, EC 1.4.1.9). Catalysed by leucine dehydrogenase: D0851_06515.
- 3-Methyl-2-oxobutanoic acid + Thiamin diphosphate => 2-Methyl-1-hydroxypropyl-ThPP. 3-Methyl-2-oxobutanoic acid + Thiamin diphosphate <=> 2-Methyl-1-hydroxypropyl-ThPP + CO2 (R07599, EC 1.2.4.4). Catalysed by 2-oxoisovalerate dehydrogenase E1 component subunit alpha: D0851_14710; 2-oxoisovalerate dehydrogenase E1 component subunit beta: D0851_14705.
- 2-Methyl-1-hydroxypropyl-ThPP + Enzyme N6-(lipoyl)lysine <=> [Dihydrolipoyllysine-residue (2-methylpropanoyl)transferase] S-(2-methylpropanoyl)dihydrolipoyllysine + Thiamin diphosphate (R07600, EC 1.2.4.4). Catalysed by 2-oxoisovalerate dehydrogenase E1 component subunit alpha: D0851_14710; 2-oxoisovalerate dehydrogenase E1 component subunit beta: D0851_14705.
- (S)-3-Methyl-2-oxopentanoic acid + Thiamin diphosphate => 2-Methyl-1-hydroxybutyl-ThPP. (S)-3-Methyl-2-oxopentanoic acid + Thiamin diphosphate <=> 2-Methyl-1-hydroxybutyl-ThPP + CO2 (R07603, EC 1.2.4.4). Catalysed by 2-oxoisovalerate dehydrogenase E1 component subunit alpha: D0851_14710; 2-oxoisovalerate dehydrogenase E1 component subunit beta: D0851_14705.
- Enzyme N6-(lipoyl)lysine + 2-Methyl-1-hydroxybutyl-ThPP => [Dihydrolipoyllysine-residue (2-methylpropanoyl)transferase] S-(2-methylbutanoyl)dihydrolipoyllysine + Thiamin diphosphate. 2-Methyl-1-hydroxybutyl-ThPP + Enzyme N6-(lipoyl)lysine <=> [Dihydrolipoyllysine-residue (2-methylpropanoyl)transferase] S-(2-methylbutanoyl)dihydrolipoyllysine + Thiamin diphosphate (R07604, EC 1.2.4.4). Catalysed by 2-oxoisovalerate dehydrogenase E1 component subunit alpha: D0851_14710; 2-oxoisovalerate dehydrogenase E1 component subunit beta: D0851_14705.
- [Dihydrolipoyllysine-residue (2-methylpropanoyl)transferase] S-(2-methylbutanoyl)dihydrolipoyllysine => (S)-2-Methylbutanoyl-CoA + Enzyme N6-(dihydrolipoyl)lysine. (S)-2-Methylbutanoyl-CoA + Enzyme N6-(dihydrolipoyl)lysine <=> CoA + [Dihydrolipoyllysine-residue (2-methylpropanoyl)transferase] S-(2-methylbutanoyl)dihydrolipoyllysine (R03174, EC 2.3.1.168). Catalysed by 2-oxoisovalerate dehydrogenase E2 component (dihydrolipoyl transacylase): D0851_14700.
- (S)-2-Methylbutanoyl-CoA => 2-Methylbut-2-enoyl-CoA. (S)-2-Methylbutanoyl-CoA + Acceptor <=> 2-Methylbut-2-enoyl-CoA + Reduced acceptor (R03172, EC 1.3.8.7). Catalysed by acyl-CoA dehydrogenase: D0851_01270, D0851_10090, D0851_17865.
- 2-Methylbut-2-enoyl-CoA => (2S,3S)-3-Hydroxy-2-methylbutanoyl-CoA. (2S,3S)-3-Hydroxy-2-methylbutanoyl-CoA <=> 2-Methylbut-2-enoyl-CoA + H2O (R04204, EC 4.2.1.17). Catalysed by 3-hydroxyacyl-CoA dehydrogenase / enoyl-CoA hydratase / 3-hydroxybutyryl-CoA epimerase: D0851_19560; 3-hydroxyacyl-CoA dehydrogenase / enoyl-CoA hydratase / 3-hydroxybutyryl-CoA epimerase / enoyl-CoA isomerase: fadB (D0851_00905).
- (2S,3S)-3-Hydroxy-2-methylbutanoyl-CoA <=> 2-Methylacetoacetyl-CoA. (2S,3S)-3-Hydroxy-2-methylbutanoyl-CoA + NAD+ <=> 2-Methylacetoacetyl-CoA + NADH + H+ (R04203, EC 1.1.1.35). Catalysed by 3-hydroxyacyl-CoA dehydrogenase / enoyl-CoA hydratase / 3-hydroxybutyryl-CoA epimerase: D0851_19560; 3-hydroxyacyl-CoA dehydrogenase / enoyl-CoA hydratase / 3-hydroxybutyryl-CoA epimerase / enoyl-CoA isomerase: fadB.
- 2-Methylacetoacetyl-CoA => Propanoyl-CoA + Acetyl-CoA. Propanoyl-CoA + Acetyl-CoA <=> CoA + 2-Methylacetoacetyl-CoA (R00927, EC 2.3.1.16). Catalysed by acetyl-CoA acyltransferase: fadA (D0851_00910).
- Acetyl-CoA <=> Acetoacetyl-CoA. 2 Acetyl-CoA <=> CoA + Acetoacetyl-CoA (R00238, EC 2.3.1.16, 2.3.1.9). Catalysed by acetyl-CoA C-acetyltransferase: D0851_01605, D0851_05025, D0851_05705, D0851_08980, D0851_18510, D0851_19565; acetyl-CoA acyltransferase: fadA.
- [Dihydrolipoyllysine-residue (2-methylpropanoyl)transferase] S-(2-methylpropanoyl)dihydrolipoyllysine => 2-Methylpropanoyl-CoA + Enzyme N6-(dihydrolipoyl)lysine. 2-Methylpropanoyl-CoA + Enzyme N6-(dihydrolipoyl)lysine <=> CoA + [Dihydrolipoyllysine-residue (2-methylpropanoyl)transferase] S-(2-methylpropanoyl)dihydrolipoyllysine (R02662, EC 2.3.1.168). Catalysed by 2-oxoisovalerate dehydrogenase E2 component (dihydrolipoyl transacylase): D0851_14700.
- 2-Methylpropanoyl-CoA => 2-Methylprop-2-enoyl-CoA. 2-Methylpropanoyl-CoA + Acceptor <=> 2-Methylprop-2-enoyl-CoA + Reduced acceptor (R02661, EC 1.3.8.7). Catalysed by acyl-CoA dehydrogenase: D0851_01270, D0851_10090, D0851_17865.
- 2-Methylprop-2-enoyl-CoA => (S)-3-Hydroxyisobutyryl-CoA. 2-Methylprop-2-enoyl-CoA + H2O <=> (S)-3-Hydroxyisobutyryl-CoA (R04224, EC 4.2.1.17). Catalysed by 3-hydroxyacyl-CoA dehydrogenase / enoyl-CoA hydratase / 3-hydroxybutyryl-CoA epimerase: D0851_19560; 3-hydroxyacyl-CoA dehydrogenase / enoyl-CoA hydratase / 3-hydroxybutyryl-CoA epimerase / enoyl-CoA isomerase: fadB.
- (S)-3-Hydroxyisobutyrate <=> (S)-Methylmalonate semialdehyde. (S)-3-Hydroxyisobutyrate + NAD+ <=> (S)-Methylmalonate semialdehyde + NADH + H+ (R05066, EC 1.1.1.31). Catalysed by 3-hydroxyisobutyrate dehydrogenase: mmsB (D0851_18185).
- (S)-Methylmalonate semialdehyde => Methylmalonate. (S)-Methylmalonate semialdehyde + NAD+ + H2O <=> Methylmalonate + NADH + H+ (R03869, EC 1.2.1.3). Catalysed by aldehyde dehydrogenase (NAD+): D0851_01585, D0851_09905, D0851_13715.
- Methylmalonate => (R)-Methylmalonyl-CoA. Methylmalonate + CoA + ATP <=> (R)-Methylmalonyl-CoA + AMP + Diphosphate (R03383, EC 6.2.1.-). Catalysed by malonyl-CoA/methylmalonyl-CoA synthetase: D0851_18625.
- 3-Methylcrotonyl-CoA <=> 3-Hydroxyisovaleryl-CoA. 3-Hydroxyisovaleryl-CoA <=> 3-Methylcrotonyl-CoA + H2O (R04137, EC 4.2.1.17). Catalysed by 3-hydroxyacyl-CoA dehydrogenase / enoyl-CoA hydratase / 3-hydroxybutyryl-CoA epimerase: D0851_19560; 3-hydroxyacyl-CoA dehydrogenase / enoyl-CoA hydratase / 3-hydroxybutyryl-CoA epimerase / enoyl-CoA isomerase: fadB.
- Acetoacetate => Acetoacetyl-CoA. ATP + Acetoacetate + CoA <=> AMP + Diphosphate + Acetoacetyl-CoA (R01357, EC 6.2.1.16). Catalysed by acetoacetyl-CoA synthetase: D0851_12120.
- L-Valine <=> 3-Methyl-2-oxobutanoic acid. L-Valine + 2-Oxoglutarate <=> 3-Methyl-2-oxobutanoic acid + L-Glutamate (R01214, EC 2.6.1.42). Catalysed by branched-chain amino acid aminotransferase: D0851_15965.
- L-Valine <=> 3-Methyl-2-oxobutanoic acid. L-Valine + H2O + NAD+ <=> 3-Methyl-2-oxobutanoic acid + Ammonia + NADH + H+ (R01434, EC 1.4.1.9). Catalysed by leucine dehydrogenase: D0851_06515.
- 2-Methyl-3-oxopropanoate => Propanoyl-CoA. 2-Methyl-3-oxopropanoate + CoA + NAD+ <=> Propanoyl-CoA + CO2 + NADH + H+ (R00922, EC 1.2.1.27). Catalysed by malonate-semialdehyde dehydrogenase (acetylating) / methylmalonate-semialdehyde dehydrogenase: mmsA (D0851_06695), mmsA (D0851_18165).
- L-Isoleucine <=> (S)-3-Methyl-2-oxopentanoic acid. L-Isoleucine + 2-Oxoglutarate <=> (S)-3-Methyl-2-oxopentanoic acid + L-Glutamate (R02199, EC 2.6.1.42). Catalysed by branched-chain amino acid aminotransferase: D0851_15965.
- L-3-Aminoisobutanoate <=> (S)-Methylmalonate semialdehyde. L-3-Aminoisobutanoate + 2-Oxoglutarate <=> (S)-Methylmalonate semialdehyde + L-Glutamate (R04188, EC 2.6.1.22). Catalysed by 4-aminobutyrate aminotransferase / (S)-3-amino-2-methylpropionate transaminase / 5-aminovalerate transaminase: gabT (D0851_12480).

Modules complete in this genome:
- Leucine degradation, leucine => acetoacetate + acetyl-CoA (M00036)
